One subsystem of Alcanivorax-pacificus (paromita98/RECONSTRUCTION-OF-GENOME-SCALE-METABOLIC-MODEL), a genome-scale metabolic model of Isoalcanivorax pacificus: 5 reactions and 8 genes.

- 2 H+ + NADH + beta-Alanine ⇌ H2O + NAD + 3-Aminopropanal in the cytosol. 3-aminopropanal:NAD+ oxidoreductase (EC 1.2.1.5), encoded by NZ_CP004387_1_122227_120842 or NZ_CP004387_1_1313440_1312046 or NZ_CP004387_1_1556280_1557737 or NZ_CP004387_1_1605592_1607118 or NZ_CP004387_1_2084304_2082997 or NZ_CP004387_1_773321_771885. KEGG R00904; MetaNetX MNXR95748.
- 2-Oxoglutarate + Putrescine → L-Glutamate + 4-Aminobutanal in the cytosol. putrescine:2-oxoglutarate aminotransferase (EC 2.6.1.82), encoded by NZ_CP004387_1_1332490_1331315. KEGG R01155; MetaNetX MNXR103337.
- H2O + NAD + 4-Aminobutanal → 2 H+ + NADH + GABA in the cytosol. 4-aminobutanal:NAD+ 1-oxidoreductase (EC 1.2.1.3, 1.1.1.70), encoded by NZ_CP004387_1_122227_120842 or NZ_CP004387_1_1313440_1312046 or NZ_CP004387_1_1556292_1557737 or NZ_CP004387_1_1605592_1607118 or NZ_CP004387_1_2084304_2082997 or NZ_CP004387_1_773321_771885. KEGG R02549; MetaNetX MNXR95191.
- 4-Aminobutanal ⇌ H2O + 1-Pyrroline in the cytosol. rxn05118 (EC 2.6.1.82), encoded by NZ_CP004387_1_1332490_1331315. KEGG R07408; MetaNetX MNXR103470.
- 2 H2O + NAD + 1-Pyrroline → 2 H+ + NADH + GABA in the cytosol. 1-pyrroline dehydrogenase (EC 1.2.1.19, 1.5.1.35), encoded by NZ_CP004387_1_1556292_1557737 or NZ_CP004387_1_1605592_1607118 or NZ_CP004387_1_773321_771885. MetaNetX MNXR114986.

Genes: NZ_CP004387_1_122227_120842, NZ_CP004387_1_1313440_1312046, NZ_CP004387_1_1556280_1557737, NZ_CP004387_1_1605592_1607118, NZ_CP004387_1_2084304_2082997, NZ_CP004387_1_773321_771885, NZ_CP004387_1_1332490_1331315, NZ_CP004387_1_1556292_1557737

Subsystem: putrescine degradation I